# Glycolysis / Gluconeogenesis - Halorubrum sp. BOL3-1
KEGG pathway halb00010
Organism: Halorubrum sp. BOL3-1 (Prokaryotes > Archaea > Methanobacteriota > Halorubrum)
Derived from the reference map by orthology, which does not show that the pathway is active here.
Class: Metabolism > Carbohydrate metabolism

[Glycolysis, core module involving three-carbon compounds (module M00002, complete in this genome)]
1. Glycerone phosphate <=> D-Glyceraldehyde 3-phosphate. D-Glyceraldehyde 3-phosphate <=> Glycerone phosphate (R01015, EC 5.3.1.1). Catalysed by triosephosphate isomerase (TIM): tpiA (EKH57_08025).
2. D-Glyceraldehyde 3-phosphate <=> 3-Phospho-D-glyceroyl phosphate. D-Glyceraldehyde 3-phosphate + Orthophosphate + NAD+ <=> 3-Phospho-D-glyceroyl phosphate + NADH + H+ (R01061, EC 1.2.1.12, 1.2.1.59). Catalysed by glyceraldehyde 3-phosphate dehydrogenase (phosphorylating): gap (EKH57_13100); glyceraldehyde-3-phosphate dehydrogenase (NAD(P)+) (phosphorylating): EKH57_01770. Alternatively: D-Glyceraldehyde 3-phosphate + Orthophosphate + NADP+ <=> 3-Phospho-D-glyceroyl phosphate + NADPH + H+ (R01063, EC 1.2.1.59). Catalysed by glyceraldehyde-3-phosphate dehydrogenase (NAD(P)+) (phosphorylating): EKH57_01770.
3. 3-Phospho-D-glyceroyl phosphate <=> 3-Phospho-D-glycerate. ATP + 3-Phospho-D-glycerate <=> ADP + 3-Phospho-D-glyceroyl phosphate (R01512, EC 2.7.2.3). Catalysed by phosphoglycerate kinase: EKH57_13095.
4. 3-Phospho-D-glycerate <=> 2-Phospho-D-glycerate. 2-Phospho-D-glycerate <=> 3-Phospho-D-glycerate (R01518, EC 5.4.2.12). Catalysed by 2,3-bisphosphoglycerate-independent phosphoglycerate mutase: EKH57_01715.
5. 2-Phospho-D-glycerate <=> Phosphoenolpyruvate. 2-Phospho-D-glycerate <=> Phosphoenolpyruvate + H2O (R00658, EC 4.2.1.11). Catalysed by enolase 1/2/3: EKH57_00700.
6. Phosphoenolpyruvate => Pyruvate. ATP + Pyruvate <=> ADP + Phosphoenolpyruvate (R00200, EC 2.7.1.40). Catalysed by pyruvate kinase: pyk (EKH57_08565).

[Pyruvate oxidation, pyruvate => acetyl-CoA (module M00307, complete in this genome)]
1. Pyruvate + Thiamin diphosphate => 2-(alpha-Hydroxyethyl)thiamine diphosphate. Pyruvate + Thiamin diphosphate <=> 2-(alpha-Hydroxyethyl)thiamine diphosphate + CO2 (R00014, EC 1.2.4.1). Catalysed by pyruvate dehydrogenase E1 component subunit alpha: EKH57_07270, pdhA (EKH57_10665); pyruvate dehydrogenase E1 component subunit beta: EKH57_10660.
2. 2-(alpha-Hydroxyethyl)thiamine diphosphate + Enzyme N6-(lipoyl)lysine <=> [Dihydrolipoyllysine-residue acetyltransferase] S-acetyldihydrolipoyllysine + Thiamin diphosphate (R03270, EC 1.2.4.1). Catalysed by pyruvate dehydrogenase E1 component subunit alpha: EKH57_07270, pdhA; pyruvate dehydrogenase E1 component subunit beta: EKH57_10660.
3. [Dihydrolipoyllysine-residue acetyltransferase] S-acetyldihydrolipoyllysine <=> Acetyl-CoA + Enzyme N6-(dihydrolipoyl)lysine. Acetyl-CoA + Enzyme N6-(dihydrolipoyl)lysine <=> CoA + [Dihydrolipoyllysine-residue acetyltransferase] S-acetyldihydrolipoyllysine (R02569, EC 2.3.1.12). Catalysed by pyruvate dehydrogenase E2 component (dihydrolipoyllysine-residue acetyltransferase): EKH57_10655.
* Alternative to steps 1-3: Pyruvate => Acetyl-CoA. Pyruvate + CoA + NAD+ <=> Acetyl-CoA + CO2 + NADH + H+ (R00209, EC 1.2.1.104). Catalysed by pyruvate dehydrogenase E1 component subunit alpha: EKH57_07270, pdhA; pyruvate dehydrogenase E1 component subunit beta: EKH57_10660; dihydrolipoyl dehydrogenase: lpdA (EKH57_10650); pyruvate dehydrogenase E2 component (dihydrolipoyllysine-residue acetyltransferase): EKH57_10655. Alternatively: 2 Reduced ferredoxin + Acetyl-CoA + CO2 + 2 H+ <=> 2 Oxidized ferredoxin + Pyruvate + CoA (R01196, EC 1.2.7.1, 1.2.7.11). Catalysed by pyruvate ferredoxin oxidoreductase alpha subunit: EKH57_07485; pyruvate ferredoxin oxidoreductase beta subunit: EKH57_07490; 2-oxoglutarate/2-oxoacid ferredoxin oxidoreductase subunit alpha: EKH57_07675; 2-oxoglutarate/2-oxoacid ferredoxin oxidoreductase subunit beta: EKH57_07680.
4. Enzyme N6-(dihydrolipoyl)lysine <=> Enzyme N6-(lipoyl)lysine. Enzyme N6-(dihydrolipoyl)lysine + NAD+ <=> Enzyme N6-(lipoyl)lysine + NADH + H+ (R07618, EC 1.8.1.4). Catalysed by dihydrolipoyl dehydrogenase: lpdA.

[Glycolysis (Embden-Meyerhof pathway), glucose => pyruvate (module M00001, partly present)]
1. alpha-D-Glucose => alpha-D-Glucose 6-phosphate. ATP + alpha-D-Glucose <=> ADP + alpha-D-Glucose 6-phosphate (R01786, EC 2.7.1.2). Catalysed by glucokinase: EKH57_11550.
2. alpha-D-Glucose 6-phosphate <=> D-Fructose 6-phosphate (R13199, EC 5.3.1.9). Catalysed by glucose-6-phosphate isomerase: EKH57_14415.
3. D-Fructose 6-phosphate => D-Fructose 1,6-bisphosphate. Reaction R00756 or R05805. No gene is listed for this step.
4. D-Fructose 1,6-bisphosphate <=> Glycerone phosphate + D-Glyceraldehyde 3-phosphate (R01068, EC 4.1.2.13). Catalysed by fructose-bisphosphate aldolase, class I: EKH57_12885; fructose-bisphosphate aldolase / 2-amino-3,7-dideoxy-D-threo-hept-6-ulosonate synthase: EKH57_03855.
5. Glycerone phosphate <=> D-Glyceraldehyde 3-phosphate. Reaction R01015 (tpiA), as in step 1 of module M00002.
6. D-Glyceraldehyde 3-phosphate <=> 3-Phospho-D-glyceroyl phosphate. Reaction R01061 (gap, EKH57_01770), as in step 2 of module M00002. Alternatively: Reaction R01063 (EKH57_01770), as in step 2 of module M00002.
7. 3-Phospho-D-glyceroyl phosphate <=> 3-Phospho-D-glycerate. Reaction R01512 (EKH57_13095), as in step 3 of module M00002.
8. 3-Phospho-D-glycerate <=> 2-Phospho-D-glycerate. Reaction R01518 (EKH57_01715), as in step 4 of module M00002.
9. 2-Phospho-D-glycerate <=> Phosphoenolpyruvate. Reaction R00658 (EKH57_00700), as in step 5 of module M00002.
10. Phosphoenolpyruvate => Pyruvate. Reaction R00200 (pyk), as in step 6 of module M00002.

[Further reactions]
* D-Fructose 1,6-bisphosphate => D-Fructose 6-phosphate. D-Fructose 1,6-bisphosphate + H2O <=> D-Fructose 6-phosphate + Orthophosphate (R00762, EC 3.1.3.11). Catalysed by fructose-1,6-bisphosphatase I: EKH57_12890.
* beta-D-Glucose => beta-D-Glucose 6-phosphate. ATP + beta-D-Glucose <=> ADP + beta-D-Glucose 6-phosphate (R01600, EC 2.7.1.2). Catalysed by glucokinase: EKH57_11550.
* alpha-D-Glucose 6-phosphate <=> beta-D-Glucose 6-phosphate (R02739, EC 5.3.1.9). Catalysed by glucose-6-phosphate isomerase: EKH57_14415.
* alpha-D-Glucose 6-phosphate <=> beta-D-Fructose 6-phosphate (R02740, EC 5.3.1.9). Catalysed by glucose-6-phosphate isomerase: EKH57_14415.
* D-Glyceraldehyde 3-phosphate => 3-Phospho-D-glycerate. D-Glyceraldehyde 3-phosphate + NADP+ + H2O <=> 3-Phospho-D-glycerate + NADPH + H+ (R01058, EC 1.2.1.90). Catalysed by glyceraldehyde-3-phosphate dehydrogenase [NAD(P)+]: EKH57_03600.
* D-Glyceraldehyde 3-phosphate => 3-Phospho-D-glycerate. D-Glyceraldehyde 3-phosphate + NAD+ + H2O <=> 3-Phospho-D-glycerate + NADH + H+ (R10860, EC 1.2.1.90). Catalysed by glyceraldehyde-3-phosphate dehydrogenase [NAD(P)+]: EKH57_03600.
* Pyruvate <=> Phosphoenolpyruvate. ATP + Pyruvate + H2O <=> AMP + Phosphoenolpyruvate + Orthophosphate (R00199, EC 2.7.9.2). Catalysed by pyruvate, water dikinase: EKH57_08455.
* Acetyl-CoA => Acetate. ATP + Acetate + CoA <=> ADP + Acetyl-CoA + Orthophosphate (R00229, EC 6.2.1.13). Catalysed by acetate---CoA ligase (ADP-forming): EKH57_09825.
* Acetate => Acetyl-CoA. ATP + Acetate + CoA <=> AMP + Diphosphate + Acetyl-CoA (R00235, EC 6.2.1.1). Catalysed by acetyl-CoA synthetase: EKH57_03345, acs (EKH57_03790), acs (EKH57_03805).
* Acetaldehyde <=> Acetate. Acetaldehyde + NAD+ + H2O <=> Acetate + NADH + H+ (R00710, EC 1.2.1.3). Catalysed by aldehyde dehydrogenase (NAD+): EKH57_06470.
* D-Glucose 1-phosphate <=> alpha-D-Glucose 6-phosphate (R00959, EC 5.4.2.2). Catalysed by phosphomannomutase / phosphoglucomutase: glmM (EKH57_13720).

[Modules complete in this genome]
* Glycolysis, core module involving three-carbon compounds (M00002)
* Pyruvate oxidation, pyruvate => acetyl-CoA (M00307)
